One subsystem of Path2Models BMID000000140879, a genome-scale metabolic model of Wigglesworthia glossinidia brevipalpis: 5 reactions and 3 genes.
The model assigns no subsystems; reactions are grouped by the KEGG pathway of their KEGG reaction, so a group may be only a fragment of its pathway. Arrows are two-way because the pipeline did not curate directions.

1. Hydrogen selenide:NADP+ oxidoreductase, EC 1.8.1.2, 1.8.1.9
   2 H(+) + 3 H2O + 3 NADP(+) + hydrogen selenide <-> 5 H(+) + selenous acid + 3 NADPH  (intracellular)
   Genes: WGLp492

2. Selenomethionine:tRNAMet ligase (AMP-forming), EC 6.1.1.10
   diphosphate(3-) + AMP + Sem-tRNA(Met) <-> L-selenomethionine + ATP + tRNA(Met)  (intracellular)
   Genes: WGLp536

3. L-selenocysteine selenide-lyase (L-alanine-forming), EC 4.4.1.16
   H(+) + L-alanine zwitterion + an oxidized electron acceptor + hydrogen selenide <-> AH2 + L-selenocysteine zwitterion  (intracellular)
   Genes: WGLp357

4. Se-methyl-L-selenocysteine methaneselenol-lyase (deaminating; pyruvate-forming), EC 4.4.1.16
   H2O + Se-methyl-L-selenocysteine zwitterion <-> NH4(+) + pyruvate + methylselenol  (intracellular)
   Genes: WGLp357

5. methaneselenol:NADP+ oxidoreductase, EC 1.8.1.9
   2 H2O + 2 NADP(+) + methylselenol <-> 2 H(+) + Methylselenic acid + 2 NADPH  (intracellular)
   Genes: WGLp492

Genes: WGLp492, WGLp536, WGLp357

Subsystem: Selenocompound metabolism